One subsystem of AGORA2 Escherichia coli BCE032 MS 12, a genome-scale metabolic model of Escherichia coli BCE032 MS 12, version 2.01: 4 reactions and 11 genes.

1. Retinol Dehydrogenase (All-Trans), EC 1.1.1.1, 1.1.1.105
   NAD+ + All-trans-Retinol ⇌ H+ + NADH + All-trans-Retinal  (cytosol)
   Genes: ECBCE032MS12_RS06715 or ECBCE032MS12_RS23445 or ECBCE032MS12_RS19755 or WP_000737356.1 or WP_000061766.1 or WP_001058802.1 or ECBCE032MS12_RS07865

2. Retinol Isomerase (11-Cis), EC 5.2.1.7
   All-trans-Retinol ⇌ 11-cis-retinol  (cytosol)
   Genes: WP_001216325.1

3. Long-Chain-Alcohol O-Fatty-Acyltransferase, EC 2.3.1.75, 2.3.1.76, 2.3.1.135
   Palmitoyl-CoA (n-C16:0CoA) + 11-cis-retinol ⇌ 11-Cis-Retinyl-Palmitate + CoA  (cytosol)
   Genes: WP_000582970.1 or ECBCE032MS12_RS12520 or WP_000086722.1

4. Acyl-CoA:retinol O-acyltransferase
   Acyl coenzyme A + All-trans-Retinol ⇌ Retinyl Ester + CoA + H+  (cytosol)
   Genes: WP_000086722.1 or WP_000582970.1 or ECBCE032MS12_RS12520

Genes: WP_000582970.1, ECBCE032MS12_RS12520, WP_000086722.1, ECBCE032MS12_RS06715, ECBCE032MS12_RS23445, ECBCE032MS12_RS19755, WP_000737356.1, WP_000061766.1, WP_001058802.1, ECBCE032MS12_RS07865, WP_001216325.1

Subsystem: Vitamin A metabolism